# De Novo Triacylglycerol Biosynthesis TG(22:0/18:1(11Z)/20:4(8Z,11Z,14Z,17Z)) (SMP0019694, PW020569)

Organism: Homo sapiens
Category: Metabolic

## Summary
A triglyceride (TG, triacylglycerol, TAG, or triacylglyceride) is an ester derived from glycerol and three fatty acids. Triglycerides are the main constituents of body fat in humans and other animals, as well as vegetable fat. They are also present in the blood to enable the bidirectional transference of adipose fat and blood glucose from the liver, and are a major component of human skin oils. (Wikipedia) De novo biosynthesis of triglycerides is also known as the phosphatidic acid pathway, and it is mainly associated with the liver and adipose tissue. All membrane-localized enzymes are coloured dark green in the image. First, dihydroxyacetone phosphate (or glycerone phosphate) from glycolysis is used by the cytosolic enzyme glycerol-3-phosphate dehydrogenase [NAD(+)] to synthesize sn-glycerol 3-phosphate. Second, the mitochondrial outer membrane enzyme glycerol-3-phosphate acyltransferase esterifies an acyl-group to the sn-1 position of sn-glycerol 3-phosphate to form 1-acyl-sn-glycerol 3-phosphate (lysophosphatidic acid or LPA). The next three steps are localized to the endoplasmic reticulum membrane. The enzyme 1-acyl-sn-glycerol-3-phosphate acyltransferase converts LPA into phosphatidic acid (1,2-diacyl-sn-glycerol 3-phosphate) by esterifying an acyl-group to the sn-2 position of the glycerol backbone. Next, magnesium-dependent phosphatidate phosphatase catalyzes the conversion of phosphatidic acid into diacylglycerol. Last, the enzyme diacylglycerol O-acyltransferase synthesizes triacylglycerol from diacylglycerol and a fatty acyl-CoA.

## Reactions and transport
1. NADH + Dihydroxyacetone phosphate + Hydrogen Ion => NAD + Glycerol 3-phosphate; catalysed by Glycerol-3-phosphate dehydrogenase [NAD(+)], cytoplasmic (GPD1)
2. Docosanoyl-CoA + Glycerol 3-phosphate => Coenzyme A + LPA(22:0/0:0); catalysed by Glycerol-3-phosphate acyltransferase 1, mitochondrial (GPAM)
3. LPA(22:0/0:0) + cis-Vaccenoyl-CoA => Coenzyme A + PA(22:0/18:1(11Z)); catalysed by 1-acyl-sn-glycerol-3-phosphate acyltransferase alpha (AGPAT1)
4. Water + PA(22:0/18:1(11Z)) => DG(22:0/18:1(11Z)/0:0) + Phosphate; catalysed by Phosphatidate phosphatase LPIN1 (LPIN1)
5. DG(22:0/18:1(11Z)/0:0) + Eicosatetraenoyl-CoA => Coenzyme A + TG(22:0/18:1(11Z)/20:4(8Z,11Z,14Z,17Z)); catalysed by Diacylglycerol O-acyltransferase 1 (DGAT1)

## Linked pathways
Glycolysis via Dihydroxyacetone phosphate

## Proteins
Glycerol-3-phosphate acyltransferase 1, mitochondrial (GPAM, Q9HCL2); Glycerol-3-phosphate dehydrogenase [NAD(+)], cytoplasmic (GPD1, P21695); 1-acyl-sn-glycerol-3-phosphate acyltransferase alpha (AGPAT1, Q99943); Diacylglycerol O-acyltransferase 1 (DGAT1, O75907); Phosphatidate phosphatase LPIN1 (LPIN1, Q14693)

## Metabolites
Coenzyme A; DG(22:0/18:1(11Z)/0:0); Dihydroxyacetone phosphate; Docosanoyl-CoA; Eicosatetraenoyl-CoA; Glycerol 3-phosphate; Hydrogen Ion; LPA(22:0/0:0); NAD; NADH; PA(22:0/18:1(11Z)); Phosphate; TG(22:0/18:1(11Z)/20:4(8Z,11Z,14Z,17Z)); Water; cis-Vaccenoyl-CoA

## References
PMID 18238778, PMID 21873652, PMID 16214399, PMID 8944226, PMID 24549054, PMID 7772607, PMID 14702039, PMID 17974005